# Thiamine metabolism - Rhizobium sp. ACO-34A
KEGG pathway rhia00730
Organism: Rhizobium sp. ACO-34A (Prokaryotes > Bacteria > Alphaproteobacteria > Rhizobium)
Projected from a reference pathway through KEGG orthologs, so not all of it need apply to this organism.
Only part of this genome's gene assignments is listed here.
Class: Metabolism > Metabolism of cofactors and vitamins

Reactions
Thiamin monophosphate => Thiamine. Thiamin monophosphate + H2O <=> Thiamine + Orthophosphate (R02135, EC 3.1.3.1). Catalysed by alkaline phosphatase: ACO34A_00915.
N-Formyl-4-amino-5-aminomethyl-2-methylpyrimidine => 4-Amino-5-aminomethyl-2-methylpyrimidine. N-Formyl-4-amino-5-aminomethyl-2-methylpyrimidine + H2O <=> 4-Amino-5-aminomethyl-2-methylpyrimidine + Formate (R11313, EC 3.5.1.-). Catalysed by formylaminopyrimidine deformylase: ACO34A_26035.
